Diaphorobacter-nitroreducens (paromita98/RECONSTRUCTION-OF-GENOME-SCALE-METABOLIC-MODEL): 9-cis, 11-trans-octadecadienoyl-CoA degradation (isomerase-dependent, yeast)
Organism: Diaphorobacter nitroreducens
29 reactions and 5 genes.

1. Succinyl-CoA:acetyl-CoA C-acyltransferase, EC 2.3.1.9, 2.3.1.16
   CoA + 3-Oxoadipyl-CoA -> Acetyl-CoA + Succinyl-CoA  (cytosol)
   Genes: NZ_CP016278_1_1199735_1200904 or NZ_CP016278_1_824498_825670

2. acetyl-CoA:propanoyl-CoA 2-C-acetyltransferase, EC 2.3.1.9, 2.3.1.16
   Acetyl-CoA + Propionyl-CoA <-> CoA + 2-Methylacetoacetyl-CoA  (cytosol)
   Genes: NZ_CP016278_1_1199735_1200904 or NZ_CP016278_1_824498_825670

3. butanoyl-CoA:acetyl-CoA C-butanoyltransferase, EC 2.3.1.9, 2.3.1.16
   Acetyl-CoA + Butyryl-CoA <-> CoA + 3-Oxohexanoyl-CoA  (cytosol)
   Genes: NZ_CP016278_1_1199735_1200904 or NZ_CP016278_1_824498_825670

4. Octanoyl-CoA:acetyl-CoA C-acyltransferase, EC 2.3.1.9, 2.3.1.16
   Acetyl-CoA + Octanoyl-CoA <-> CoA + 3-Oxodecanoyl-CoA  (cytosol)
   Genes: NZ_CP016278_1_1199735_1200904 or NZ_CP016278_1_824498_825670

5. myristoyl-CoA:acetylCoA C-myristoyltransferase, EC 2.3.1.9, 2.3.1.16
   Acetyl-CoA + Myristoyl-CoA <-> CoA + 3-Oxopalmitoyl-CoA  (cytosol)
   Genes: NZ_CP016278_1_1199735_1200904 or NZ_CP016278_1_824498_825670

6. Decanoyl-CoA:acetyl-CoA C-acyltransferase, EC 2.3.1.9, 2.3.1.16
   Acetyl-CoA + Decanoyl-CoA <-> CoA + 3-Oxododecanoyl-CoA  (cytosol)
   Genes: NZ_CP016278_1_1199735_1200904 or NZ_CP016278_1_824498_825670

7. Hexanoyl-CoA:acetyl-CoA C-acyltransferase, EC 2.3.1.9, 2.3.1.16
   Acetyl-CoA + Hexanoyl-CoA <-> CoA + 3-Oxooctanoyl-CoA  (cytosol)
   Genes: NZ_CP016278_1_1199735_1200904 or NZ_CP016278_1_824498_825670

8. rxn03796, EC 2.3.1.9, 2.3.1.16
   CoA + Benzoyl acetyl-CoA <-> H+ + Acetyl-CoA + Benzoyl-CoA  (cytosol)
   Genes: NZ_CP016278_1_1199735_1200904 or NZ_CP016278_1_824498_825670

9. Acyl-CoA:acetyl-CoA C-acyltransferase, EC 2.3.1.9, 2.3.1.16
   Acetyl-CoA + Acyl-CoA <-> CoA + 3-Oxoacyl-CoA  (cytosol)
   Genes: NZ_CP016278_1_1199735_1200904 or NZ_CP016278_1_824498_825670

10. Lauroyl-CoA:acetyl-CoA C-acyltransferase, EC 2.3.1.9, 2.3.1.16
   Acetyl-CoA + Lauroyl-CoA <-> CoA + 3-Oxotetradecanoyl-CoA  (cytosol)
   Genes: NZ_CP016278_1_1199735_1200904 or NZ_CP016278_1_824498_825670

11. rxn07681, EC 2.3.1.9, 2.3.1.16
   Acetyl-CoA + OPC6-CoA <-> CoA + 3-Oxo-OPC8-CoA  (cytosol)
   Genes: NZ_CP016278_1_1199735_1200904 or NZ_CP016278_1_824498_825670

12. rxn07685, EC 2.3.1.9, 2.3.1.16
   Acetyl-CoA + OPC4-CoA <-> CoA + 3-Oxo-OPC6-CoA  (cytosol)
   Genes: NZ_CP016278_1_1199735_1200904 or NZ_CP016278_1_824498_825670

13. rxn07689, EC 2.3.1.9, 2.3.1.16
   Acetyl-CoA + (+)-7-Isojasmonic acid CoA <-> CoA + 3-Oxo-OPC4-CoA  (cytosol)
   Genes: NZ_CP016278_1_1199735_1200904 or NZ_CP016278_1_824498_825670

14. rxn07727, EC 2.3.1.9, 2.3.1.16
   Acetyl-CoA + (4Z,7Z,10Z,13Z,16Z,19Z)-Docosahexaenoyl-CoA <-> CoA + (6Z,9Z,12Z,15Z,18Z,21Z)-3-Oxotetracosahexa-6,9,12,15,18,21-enoyl-CoA  (cytosol)
   Genes: NZ_CP016278_1_1199735_1200904 or NZ_CP016278_1_824498_825670

15. rxn07743, EC 2.3.1.9, 2.3.1.16
   Acetyl-CoA + (4Z,7Z,10Z,13Z,16Z)-Docosapentaenoyl-CoA <-> CoA + (6Z,9Z,12Z,15Z,18Z)-3-Oxotetracosapenta-6,9,12,15,18-enoyl-CoA  (cytosol)
   Genes: NZ_CP016278_1_1199735_1200904 or NZ_CP016278_1_824498_825670

16. 7-methyl-3-oxo-6-octenoyl-CoA:acetyl-CoA C-acyltransferase, EC 2.3.1.9, 2.3.1.16
   CoA + 7-Methyl-3-oxo-6-octenoyl-CoA <-> Acetyl-CoA + 5-Methylhex-4-enoyl-CoA  (cytosol)
   Genes: NZ_CP016278_1_1199735_1200904 or NZ_CP016278_1_824498_825670

17. 3-methylcrotonyl-CoA:acetyl-CoA C-acyltransferase, EC 2.3.1.9, 2.3.1.16
   CoA + 5-Methyl-3-oxo-4-hexenoyl-CoA <-> H+ + Acetyl-CoA + Dimethylacryloyl-CoA  (cytosol)
   Genes: NZ_CP016278_1_1199735_1200904 or NZ_CP016278_1_824498_825670

18. 3-cis-Dodecenoyl-CoA delta3-cis-delta2-trans-isomerase, EC 5.3.3.8
   (3Z)-Dodecenoyl-CoA <-> H+ + (2E)-Dodecenoyl-CoA  (cytosol)
   Genes: NZ_CP016278_1_3775399_3777378 or NZ_CP016278_1_683529_685577

19. cis,cis-3,6-Dodecadienoyl-CoA delta3-cis-delta2-trans-isomerase, EC 5.3.3.8
   cis,cis-3,6-Dodecadienoyl-CoA <-> trans,cis-Lauro-2,6-dienoyl-CoA  (cytosol)
   Genes: NZ_CP016278_1_3775399_3777378 or NZ_CP016278_1_683529_685577

20. acetyl-CoA C-acyltransferase, putative / 3-ketoacyl-CoA thiolase, putative, EC 2.3.1.9, 2.3.1.16
   CoA + 3alpha,7alpha-Dihydroxy-5beta-24-oxocholestanoyl-CoA -> Propionyl-CoA + Chenodeoxyglycocholoyl-CoA  (cytosol)
   Genes: NZ_CP016278_1_1199735_1200904 or NZ_CP016278_1_824498_825670

21. hexadecenoyl-coa cis-trans isomerization, EC 5.3.3.8
   Hexadecenoyl-CoA -> H+ + (2E)-Hexadecenoyl-CoA  (cytosol)
   Genes: NZ_CP016278_1_3775399_3777378 or NZ_CP016278_1_683529_685577

22. 3-ketoacyl-CoA thiolase, EC 2.3.1.9, 2.3.1.16
   CoA + 3-Oxostearoyl-CoA -> H+ + Acetyl-CoA + Palmitoyl-CoA  (cytosol)
   Genes: NZ_CP016278_1_1199735_1200904 or NZ_CP016278_1_824498_825670

23. acyl-CoA oxidase (hexadecanoyl-CoA), peroxisomal, EC 1.3.3.6
   O2 + Palmitoyl-CoA -> H2O2 + (2E)-Hexadecenoyl-CoA  (cytosol)
   Genes: NZ_CP016278_1_375256_374084

24. Octadecenoyl-coa cis-trans isomerization, EC 5.3.3.8
   Octadecenoyl-CoA -> (2E)-Octadecenoyl-CoA  (cytosol)
   Genes: NZ_CP016278_1_3775399_3777378 or NZ_CP016278_1_683529_685577

25. tetradecenoyl-coa cis-trans isomerization, EC 5.3.3.8
   Tetradecenoyl-CoA -> H+ + (2E)-Tetradecenoyl-CoA  (cytosol)
   Genes: NZ_CP016278_1_3775399_3777378 or NZ_CP016278_1_683529_685577

26. acyl-CoA oxidase (octadecanoyl-CoA), peroxisomal, EC 1.3.3.6
   H+ + O2 + strcoa -> H2O2 + (2E)-Octadecenoyl-CoA  (cytosol)
   Genes: NZ_CP016278_1_375256_374084

27. acyl-CoA oxidase, EC 1.3.3.6
   O2 + Myristoyl-CoA -> H2O2 + (2E)-Tetradecenoyl-CoA  (cytosol)
   Genes: NZ_CP016278_1_375256_374084

28. acyl-CoA oxidase (dodecanoyl-CoA), peroxisomal, EC 1.3.3.6
   O2 + Lauroyl-CoA -> H2O2 + (2E)-Dodecenoyl-CoA  (cytosol)
   Genes: NZ_CP016278_1_375256_374084

29. acyl-CoA oxidase (decanoyl-CoA), peroxisomal, EC 1.3.3.6
   O2 + Decanoyl-CoA -> H2O2 + (2E)-Decenoyl-CoA  (cytosol)
   Genes: NZ_CP016278_1_375256_374084